Cell wall biosynthesis in Salmonella enterica subsp houtenae str ATCC BAA 1581
Subsystem of AGORA2 Salmonella enterica subsp houtenae str ATCC BAA 1581, a genome-scale metabolic model of Salmonella enterica subsp houtenae str ATCC BAA 1581, version 2.01. It holds 38 reactions and 35 genes.

reaction | equation | compartment | EC | gene rule | PMID
CDPEAS: R07384 | CMP + 2 proton + Plasmenylethanolamine ⇌ 1-Alkenyl-2-acylglycerol + CDP-ethanolamine(1-) | cytosol | - | WP_000964142.1 or SEHO0A_RS07545 | -
ETHAAL: Ethanolamine ammonia-lyase | Ethanolamine → Acetaldehyde + Ammonium | cytosol | 4.3.1.7 | SEHO0A_RS18460 or SEHO0A_RS18455 or (SEHO0A_RS12075 or WP_000423768.1) | -
ETHAP: Ethanolamine phosphorylase | Ethanolamine + hydrogenphosphate → (2-Aminoethyl)phosphonate + Hydrogen peroxide | cytosol | 4.99.1.- | SEHO0A_RS22605 | -
G1PACT: glucosamine-1-phosphate N-acetyltransferase | Acetyl-CoA + D-Glucosamine 1-phosphate → N-Acetyl-D-glucosamine 1-phosphate + Coenzyme A + proton | cytosol | 2.3.1.157 | 523831.5.3809_5_4.peg | -
GLNSP1: glutamine synthetase (uaaAgld) | ATP + Ammonium + Undecaprenyl-diphospho-N-acetylmuramoyl-(N-acetylglucosamine)-L-alanyl-D-glutamyl-L-lysyl-D-alanyl-D-alanine → ADP + proton + hydrogenphosphate + Undecaprenyl-diphospho-N-acetylmuramoyl-(N-acetylglucosamine)-L-alanyl-D-glutaminyl-L-lysyl-D-alanyl-D-alanine | cytosol | 6.3.1.2 | SEHO0A_RS24870 | -
HDG3PACT: Hexadecanoyl(palmitoyl)-glycerol-3-phosphate O-acyltransferase | Glycerol 3-phosphate + fa6coa,Iso-C16:0 CoA Isohexadecanoyl-CoA ⇌ 1-hexadecanoyl-sn-glycerol 3-phosphate + Coenzyme A | cytosol | - | (WP_001272788.1 or SEHO0A_RS25850) or (SEHO0A_RS21375 and SEHO0A_RS11850) | -
PGAMT: phosphoglucosamine mutase | D-Glucosamine 1-phosphate ⇌ D-Glucosamine 6-phosphate | cytosol | 5.4.2.10 | 523831.5.3278_3.peg | -
SGAT: Stearoyl-glycerol-3-phosphate O-acyltransferase | Glycerol 3-phosphate + Stearoyl-CoA (n-C18:0CoA) → 1-octadecanoyl-sn-glycerol 3-phosphate + Coenzyme A | cytosol | - | (SEHO0A_RS25850 or WP_001272788.1) or (SEHO0A_RS21375 and SEHO0A_RS11850) | -
TDG3PACT: Tetradecanoyl-CoA(myristoyl)-glycerol-3-phosphate O-acyltransferase | Glycerol 3-phosphate + Tetradecanoyl-CoA (n-C14:0CoA) ⇌ 1-tetradecanoyl-sn-glycerol 3-phosphate + Coenzyme A | cytosol | - | (SEHO0A_RS25850 or WP_001272788.1) or (SEHO0A_RS21375 and SEHO0A_RS11850) | -
TDPAGTA: dTDP-4-amino-4,6-dideoxy-D-glucose transaminase | dTDP-4-dehydro-6-deoxy-alpha-D-glucose(2-) + L-glutamate → 2-Oxoglutarate + dTDP-4-amino-4,6-dideoxy-D-galactose | cytosol | 2.6.1.59 | SEHO0A_RS24495 | -
TDPADGAT: dTDP-4-amino-4,6-dideoxy-D-glucose acetyltransferase | Acetyl-CoA + dTDP-4-amino-4,6-dideoxy-D-galactose → Coenzyme A + dTDP-4-acetamido-4,6-dideoxy-D-galactose + proton | cytosol | 2.3.1.210 | SEHO0A_RS24490 | -
TDPDRE: DTDP-4-Dehydrorhamnose 3, 5-Epimerase | dTDP-4-dehydro-6-deoxy-alpha-D-glucose(2-) → dTDP-4-dehydro-6-deoxy-L-mannose(2-) | cytosol | 5.1.3.13 | - | -
TECA5S140: myristoyl-lipoteichoic acid synthesis (n=24), linked, N-acetylglucosamine substituted | Myristoyllipoteichoic acid (n=24), linked, unsubstituted + 24 UDP-N-acetyl-alpha-D-glucosamine(2-) ⇌ 24 proton + Myristoyllipoteichoic acid (n=24), linked, N-acetyl-D-glucosamine + 24 UDP | cytosol | 2.7.8.- | SEHO0A_RS24460 | -
TECA5S160: palmitoyl-lipoteichoic acid synthesis (n=24), linked, N-acetylglucosamine substituted | Palmitoyllipoteichoic acid (n=24), linked, unsubstituted + 24 UDP-N-acetyl-alpha-D-glucosamine(2-) ⇌ 24 proton + Palmitoyllipoteichoic acid (n=24), linked, N-acetyl-D-glucosamine + 24 UDP | cytosol | 2.7.8.- | SEHO0A_RS24460 | -
TECA5S180: stearoyl-lipoteichoic acid synthesis (n=24), linked, N-acetylglucosamine substituted | Stearoyllipoteichoic acid (n=24), linked, unsubstituted + 24 UDP-N-acetyl-alpha-D-glucosamine(2-) ⇌ 24 proton + Stearoyllipoteichoic acid (n=24), linked, N-acetyl-D-glucosamine + 24 UDP | cytosol | 2.7.8.- | SEHO0A_RS24460 | -
TECA5SAI15: anteisopentadecanoyl-lipoteichoic acid synthesis (n=24), linked, N-acetylglucosamine substituted | Anteisopentadecanoyllipoteichoic acid (n=24), linked, unsubstituted + 24 UDP-N-acetyl-alpha-D-glucosamine(2-) ⇌ Anteisopentadecanoyllipoteichoic acid (n=24), linked, N-acetyl-D-glucosamine + 24 proton + 24 UDP | cytosol | 2.7.8.- | SEHO0A_RS24460 | -
TECA5SAI17: anteisoheptadecanoyl-lipoteichoic acid synthesis (n=24), linked, N-acetylglucosamine substituted | Anteisoheptadecanoyllipoteichoic acid (n=24), linked, unsubstituted + 24 UDP-N-acetyl-alpha-D-glucosamine(2-) ⇌ Anteisoheptadecanoyllipoteichoic acid (n=24), linked, N-acetyl-D-glucosamine + 24 proton + 24 UDP | cytosol | 2.7.8.- | SEHO0A_RS24460 | -
TECA5SI14: isotetradecanoyl-lipoteichoic acid synthesis (n=24), linked, N-acetylglucosamine substituted | Isotetradecanoyllipoteichoic acid (n=24), linked, unsubstituted + 24 UDP-N-acetyl-alpha-D-glucosamine(2-) ⇌ 24 proton + Isotetradecanoyllipoteichoic acid (n=24), linked, N-acetyl-D-glucosamine + 24 UDP | cytosol | 2.7.8.- | SEHO0A_RS24460 | -
TECA5SI15: isopentadecanoyl-lipoteichoic acid synthesis (n=24), linked, N-acetylglucosamine substituted | Isopentadecanoyllipoteichoic acid (n=24), linked, unsubstituted + 24 UDP-N-acetyl-alpha-D-glucosamine(2-) ⇌ 24 proton + Isopentadecanoyllipoteichoic acid (n=24), linked, N-acetyl-D-glucosamine + 24 UDP | cytosol | 2.7.8.- | SEHO0A_RS24460 | -
TECA5SI16: isohexadecanoyl-lipoteichoic acid synthesis (n=24), linked, N-acetylglucosamine substituted | Isohexadecanoyllipoteichoic acid (n=24), linked, unsubstituted + 24 UDP-N-acetyl-alpha-D-glucosamine(2-) ⇌ 24 proton + Isohexadecanoyllipoteichoic acid (n=24), linked, N-acetyl-D-glucosamine + 24 UDP | cytosol | 2.7.8.- | SEHO0A_RS24460 | -
TECA5SI17: isoheptadecanoyl-lipoteichoic acid synthesis (n=24), linked, N-acetylglucosamine substituted | Isoheptadecanoyllipoteichoic acid (n=24), linked, unsubstituted + 24 UDP-N-acetyl-alpha-D-glucosamine(2-) ⇌ 24 proton + Isoheptadecanoyllipoteichoic acid (n=24), linked, N-acetyl-D-glucosamine + 24 UDP | cytosol | 2.7.8.- | SEHO0A_RS24460 | -
UAPGR: UDP-N-acetylenolpyruvoylglucosamine reductase | proton + Nicotinamide adenine dinucleotide phosphate - reduced + UDP-N-acetyl-3-O-(1-carboxyvinyl)-D-glucosamine → Nicotinamide adenine dinucleotide phosphate + UDP-N-acetylmuramate | cytosol | 1.1.1.158 | SEHO0A_RS25510 or WP_000149786.1 | -
UAMAS: UDP-N-acetylmuramoyl-L-alanine synthetase | L-alanine + ATP + UDP-N-acetylmuramate → ADP + proton + hydrogenphosphate + UDP-N-acetylmuramoyl-L-alanine | cytosol | 6.3.2.8 | SEHO0A_RS07565 or (WP_000919212.1 or WP_000167231.1) | -
UAMAGS: UDP-N-acetylmuramoyl-L-alanyl-D-glutamate synthetase | ATP + D-Glutamate + UDP-N-acetylmuramoyl-L-alanine → ADP + proton + hydrogenphosphate + UDP-N-acetylmuramoyl-L-alanyl-D-glutamate | cytosol | 6.3.2.9 | SEHO0A_RS07550 | -
AMAGLL: UDP-N-acetylmuramoyl-L-alanyl-D-glutamate:L-lysine ligase | ATP + L-lysine + UDP-N-acetylmuramoyl-L-alanyl-D-glutamate ⇌ ADP + proton + hydrogenphosphate + UDP-N-acetylmuramoyl-L-alanyl-alpha-D-glutamyl-L-lysine | cytosol | - | SEHO0A_RS20585 or WP_001664518.1 | -
UAAGDS: UDP-N-acetylmuramoyl-L-alanyl-D-glutamyl-meso-2,6-diaminopimelate synthetase | meso-2,6-Diaminoheptanedioate + ATP + UDP-N-acetylmuramoyl-L-alanyl-D-glutamate → ADP + proton + hydrogenphosphate + UDP-N-acetylmuramoyl-L-alanyl-D-gamma-glutamyl-meso-2,6-diaminopimelate | cytosol | 6.3.2.13 | SEHO0A_RS07535 | -
UGMDDS: UDP-N-acetylmuramoyl-L-alanyl-D-glutamyl-meso-2,6-diaminopimeloyl-D-alanyl-D-alanine synthetase | D-Alanyl-D-alanine + ATP + UDP-N-acetylmuramoyl-L-alanyl-D-gamma-glutamyl-meso-2,6-diaminopimelate → ADP + proton + hydrogenphosphate + UDP-N-acetylmuramoyl-L-alanyl-D-glutamyl-meso-2,6-diaminopimeloyl-D-alanyl-D-alanine | cytosol | 6.3.2.15 | - | -
PAPPT3: phospho-N-acetylmuramoyl-pentapeptide-transferase (meso-2,6-diaminopimelate) | Undecaprenyl phosphate + UDP-N-acetylmuramoyl-L-alanyl-D-glutamyl-meso-2,6-diaminopimeloyl-D-alanyl-D-alanine → Undecaprenyl-diphospho-N-acetylmuramoyl-L-alanyl-D-glutamyl-meso-2,6-diaminopimeloyl-D-alanyl-D-alanine + UMP | cytosol | 2.7.8.13 | SEHO0A_RS07545 or WP_000964142.1 | -
UAGPT3: UDP-N-acetylglucosamine-N-acetylmuramyl-(pentapeptide)pyrophosphoryl-undecaprenol N-acetylglucosamine transferase | UDP-N-acetyl-alpha-D-glucosamine(2-) + Undecaprenyl-diphospho-N-acetylmuramoyl-L-alanyl-D-glutamyl-meso-2,6-diaminopimeloyl-D-alanyl-D-alanine → proton + Undecaprenyl-diphospho-N-acetylmuramoyl-(N-acetylglucosamine)-L-ala-D-glu-meso-2,6-diaminopimeloyl-D-ala-D-ala + UDP | cytosol | 2.4.1.227 | WP_000016621.1 or SEHO0A_RS07560 | -
GLNSP3: glutamine synthetase (uaagmda) | ATP + Ammonium + Undecaprenyl-diphospho-N-acetylmuramoyl-(N-acetylglucosamine)-L-ala-D-glu-meso-2,6-diaminopimeloyl-D-ala-D-ala → ADP + proton + hydrogenphosphate + Undecaprenyl-diphospho-N-acetylmuramoyl-(N-acetylglucosamine)-L-alanyl-D-glutaminyl-meso-2,6-diaminopimeloyl-D-alanyl-D-alanine | cytosol | 6.3.1.2 | SEHO0A_RS24870 | -
PEPGLY: Peptidoglycan subunit synthesis | Peptidoglycan polymer (n-1 subunits) + proton + Undecaprenyl-diphospho-N-acetylmuramoyl-(N-acetylglucosamine)-L-ala-D-glu-meso-2,6-diaminopimeloyl-D-ala-D-ala → Peptidoglycan polymer (n subunits) + Carbon dioxide + Undecaprenyl diphosphate | cytosol | - | SEHO0A_RS22680 or SEHO0A_RS07865 | -
UDCPDP: undecaprenyl-diphosphatase | Water + Undecaprenyl diphosphate → proton + hydrogenphosphate + Undecaprenyl phosphate | cytosol | 3.6.1.27 | WP_001281933.1 or WP_023186536.1 or SEHO0A_RS21365 | -
ACGAMT: UDP-N-acetylglucosamine:undecaprenylphosphate N-acetylglucosamine -1-phosphate transferase | UDP-N-acetyl-alpha-D-glucosamine(2-) + Undecaprenyl phosphate → UMP + Undecaprenyl diphospho N-acetyl-glucosamine | cytosol | 2.7.8.33 | SEHO0A_RS24460 | -
PAPPT2: phospho-N-acetylmuramoyl-pentapeptide-transferase (gamma-glutamate) | UDP-N-acetylmuramoyl-L-alanyl-gamma-D-glutamyl-L-lysyl-D-alanyl-D-alanine + Undecaprenyl phosphate → Undecaprenyl-diphospho-N-acetylmuramoyl-L-alanyl-gamma-D-glutamyl-L-lysyl-D-alanyl-D-alanine + UMP | cytosol | 2.7.8.13 | WP_000964142.1 or SEHO0A_RS07545 | -
UAGPT2: UDP-N-acetylglucosamine-N-acetylmuramyl-(pentapeptide)pyrophosphoryl-undecaprenol N-acetylglucosamine transferase | Undecaprenyl-diphospho-N-acetylmuramoyl-L-alanyl-gamma-D-glutamyl-L-lysyl-D-alanyl-D-alanine + UDP-N-acetyl-alpha-D-glucosamine(2-) → proton + Undecaprenyl-diphospho-N-acetylmuramoyl-(N-acetylglucosamine)-L-alanyl-gamma-D-glutamyl-L-lysyl-D-alanyl-D-alanine + UDP | cytosol | 2.4.1.227 | WP_000016621.1 or SEHO0A_RS07560 | -
GLNSP2: glutamine synthetase (uaaGgla) | ATP + Ammonium + Undecaprenyl-diphospho-N-acetylmuramoyl-(N-acetylglucosamine)-L-alanyl-gamma-D-glutamyl-L-lysyl-D-alanyl-D-alanine → ADP + proton + hydrogenphosphate + Undecaprenyl-diphospho-N-acetylmuramoyl-(N-acetylglucosamine)-L-alanyl-D-isoglutaminyl-L-lysyl-D-alanyl-D-alanine | cytosol | 6.3.1.2 | SEHO0A_RS24870 | -
UDCPDPS: Undecaprenyl diphosphate synthase | Farnesyl diphosphate + 8 Isopentenyl diphosphate → 8 Diphosphate + Undecaprenyl diphosphate | cytosol | 2.5.1.31 | SEHO0A_RS07980 | -
URFGTT | 2-Octaprenyl-6-methoxy-1,4-benzoquinone + S-Adenosyl-L-methionine → 2-Octaprenyl-3-methyl-6-methoxy-1,4-benzoquinone + S-Adenosyl-L-homocysteine + proton | cytosol | 2.1.1.- | 523831.5.3915_13.peg | -

Genes: SEHO0A_RS24460, SEHO0A_RS20585, WP_001664518.1, WP_000964142.1, SEHO0A_RS07545, SEHO0A_RS18460, SEHO0A_RS18455, SEHO0A_RS12075, WP_000423768.1, SEHO0A_RS22605, 523831.5.3809_5_4.peg, SEHO0A_RS24870, WP_001272788.1, SEHO0A_RS25850, SEHO0A_RS21375, SEHO0A_RS11850, SEHO0A_RS22680, SEHO0A_RS07865, 523831.5.3278_3.peg, SEHO0A_RS24490, SEHO0A_RS24495, SEHO0A_RS07535, WP_000016621.1, SEHO0A_RS07560, SEHO0A_RS07550, SEHO0A_RS07565, WP_000919212.1, WP_000167231.1, SEHO0A_RS25510, WP_000149786.1, WP_001281933.1, WP_023186536.1, SEHO0A_RS21365, SEHO0A_RS07980, 523831.5.3915_13.peg